AGORA2 Enterococcus faecium CRL1879: Thiamine metabolism
Organism: Enterococcus faecium CRL1879
5 reactions and 7 genes.

1. hydroxymethylpyrimidine kinase (ATP) (HMPK1), EC 2.7.1.49
   4-Amino-5-hydroxymethyl-2-methylpyrimidine + ATP => 4-Amino-2-methyl-5-phosphomethylpyrimidine + ADP + H+  (cytosol)
   Genes: I131_05190
   MetaNetX MNXR2985

2. phosphomethylpyrimidine kinase (PMPK), EC 2.7.4.7
   4-Amino-2-methyl-5-phosphomethylpyrimidine + ATP => 2-Methyl-4-amino-5-hydroxymethylpyrimidine diphosphate + ADP  (cytosol)
   Genes: 1295527.3.2028_18.peg
   MetaNetX MNXR69768

3. tRNA uracil 4-sulfurtransferase (THII)
   Adenylyl-[ThiS protein] + S-sulfanylcysteine-[IscS protein] + NADPH <=> AMP + HS-[IscS protein] + NADP+ + Thiocarboxy-[ThiS protein]  (cytosol)
   Genes: 1295527.3.50_21.peg or 1295527.3.51_21.peg

4. thiazole phosphate synthesis (THZPSN)
   ATP + L-cysteine + 1-deoxy-D-xylulose 5-phosphate + L-tyrosine => 4-Hydroxy-benzyl alcohol + 4-Methyl-5-(2-phosphoethyl)-thiazole + L-alanine + AMP + CO2 + H2O + H+ + Diphosphate  (cytosol)
   Genes: unknown gene and (I131_13575 or I131_RS0114940) and unknown genes
   MetaNetX MNXR69971

5. Thiamin Pyrophosphokinase (Ec 2.7.6.2) (TMDPK)
   ATP + Thiamin => AMP + H+ + Thiamine diphosphate  (cytosol)
   Genes: I131_02205
   KEGG R00619; MetaNetX MNXR104886